Formaldehyde assimilation: Ribulose monophosphate pathway in Acinetobacter baylyi ADP1
Subsystem of Acinetobacter sp. ADP1 SEED model (ModelSEED/ProjectNotebooks), a genome-scale metabolic model of Acinetobacter baylyi ADP1. It holds 6 reactions and 5 genes.

1. D-Glucose-6-phosphate ketol-isomerase (rxn00558), EC 5.3.1.9
   D-glucose-6-phosphate ⇌ D-fructose-6-phosphate  (cytosol)
   Genes: peg.16

2. L-Glutamine:D-fructose-6-phosphate aminotransferase (hexose (rxn00555), EC 2.6.1.16
   L-Glutamine + D-fructose-6-phosphate ⇌ L-Glutamate + D-Glucosamine phosphate  (cytosol)
   Genes: peg.3232

3. beta-D-Glucose 6-phosphate ketol-isomerase (rxn02380), EC 5.3.1.9
   beta-D-Glucose 6-phosphate ⇌ D-fructose-6-phosphate  (cytosol)
   Genes: peg.16

4. D-Fructose-1,6-bisphosphate D-glyceraldehyde-3-phosphate-lyase (rxn00786), EC 4.1.2.13
   D-fructose-1,6-bisphosphate ⇌ Glycerone-phosphate + Glyceraldehyde3-phosphate  (cytosol)
   Genes: peg.1837

5. 2-dehydro-3-deoxy-D-gluconate-6-phosphate (rxn03884), EC 4.1.2.14
   2-Keto-3-deoxy-6-phosphogluconate ⇌ Pyruvate + Glyceraldehyde3-phosphate  (cytosol)
   Genes: peg.30

6. 6-Phospho-D-gluconate hydro-lyase (rxn01477), EC 4.2.1.12
   6-Phospho-D-gluconate → H2O + 2-Keto-3-deoxy-6-phosphogluconate  (cytosol)
   Genes: peg.29